One subsystem of D2R18 (sirno/niche_expansion_data), a genome-scale metabolic model of an organism or community that the file does not name: 3 reactions and 3 genes.
The model file names no subsystems; reactions are grouped by the subsystem or pathway that their identifiers have in BiGG, VMH, KEGG or MetaCyc, so a group may be only a fragment of its pathway.

reaction | equation | compartment | EC | gene rule | PMID
Fatty acid  CoA ligase  hexadecanoate | ATP + CoA + Hexadecanoate (n-C16:0) -> AMP + Palmitoyl-CoA (n-C16:0CoA) + Diphosphate | cytosol | 6.2.1.3 | SEED_fig_6666666_289147_peg_1454 or SEED_fig_6666666_289147_peg_2815 or SEED_fig_6666666_289147_peg_3667 | -
Fatty acid  CoA ligase  hexadecenoate | ATP + CoA + Hexadecenoate (n-C16:1) -> AMP + Hexadecenoyl-CoA (n-C16:1CoA) + Diphosphate | cytosol | - | SEED_fig_6666666_289147_peg_1454 or SEED_fig_6666666_289147_peg_2815 or SEED_fig_6666666_289147_peg_3667 | -
Fatty acid  CoA ligase  octadecenoate | ATP + CoA + Octadecenoate (n-C18:1) -> AMP + Octadecenoyl-CoA (n-C18:1CoA) + Diphosphate | cytosol | - | SEED_fig_6666666_289147_peg_1454 or SEED_fig_6666666_289147_peg_2815 or SEED_fig_6666666_289147_peg_3667 | -

Subsystem: Fatty acid activation